# Cardiolipin Biosynthesis CL(8:0/i-18:0/25:0/a-25:0) (SMP0522348)

Organism: Mus musculus
Category: Metabolite Pathway / Metabolic

## Description
Cardiolipin (CL) is an important component of the inner mitochondrial membrane where it constitutes about 20% of the total lipid composition. It is essential for the optimal function of numerous enzymes that are involved in mitochondrial energy metabolism (Wikipedia). Cardiolipin biosynthesis occurs mainly in the mitochondria, but there also exists an alternative synthesis route for CDP-diacylglycerol that takes place in the endoplasmic reticulum. This second route may supplement this pathway. All membrane-localized enzymes are coloured dark green in the image. First, dihydroxyacetone phosphate (or glycerone phosphate) from glycolysis is used by the cytosolic enzyme glycerol-3-phosphate dehydrogenase [NAD(+)] to synthesize sn-glycerol 3-phosphate. Second, the mitochondrial outer membrane enzyme glycerol-3-phosphate acyltransferase esterifies an acyl-group to the sn-1 position of sn-glycerol 3-phosphate to form 1-acyl-sn-glycerol 3-phosphate (lysophosphatidic acid or LPA). Third, the enzyme 1-acyl-sn-glycerol-3-phosphate acyltransferase converts LPA into phosphatidic acid (PA or 1,2-diacyl-sn-glycerol 3-phosphate) by esterifying an acyl-group to the sn-2 position of the glycerol backbone. PA is then transferred to the inner mitochondrial membrane to continue cardiolipin synthesis. Fourth, magnesium-dependent phosphatidate cytidylyltransferase catalyzes the conversion of PA into CDP-diacylglycerol. Fifth, CDP-diacylglycerol--glycerol-3-phosphate 3-phosphatidyltransferase synthesizes phosphatidylglycerophosphate (PGP). Sixth, phosphatidylglycerophosphatase and protein-tyrosine phosphatase dephosphorylates PGP to form phosphatidylglycerol (PG). Last, cardiolipin synthase catalyzes the synthesis of cardiolipin by transferring a phosphatidyl group from a second CDP-diacylglycerol to PG. It requires a divalent metal cation cofactor.

## Reactions among these elements
1. Dihydroxyacetone phosphate + NADH => Glycerol 3-phosphate + NAD; enzyme: Glycerol-3-phosphate dehydrogenase [NAD(+)], cytoplasmic (Gpd1)
2. Octanoyl-CoA + Glycerol 3-phosphate => Coenzyme A + LysoPA(8:0/0:0); enzyme: Glycerol-3-phosphate acyltransferase (Gpam)
3. LysoPA(8:0/0:0) + Isooctadecanoyl-CoA => Coenzyme A + PA(8:0/i-18:0); enzyme: 1-Acyl-sn-glycerol-3-phosphate acyltransferase epsilon

## Proteins
Glycerol-3-phosphate dehydrogenase [NAD(+)], cytoplasmic (Gpd1, P13707); 1-Acyl-sn-glycerol-3-phosphate acyltransferase epsilon (Agpat5, Q9D1E8); Phosphatidate cytidylyltransferase 2 (Cds2, Q99L43); CDP-diacylglycerol--glycerol-3-phosphate 3-phosphatidyltransferase, mitochondrial (Pgs1, Q8BHF7); Phosphatidylglycerophosphatase and protein-tyrosine phosphatase 1 (Ptpmt1, Q66GT5)

## Metabolites
Cytidine monophosphate; Cytidine triphosphate; Dihydroxyacetone phosphate; Glycerol 3-phosphate; Isooctadecanoyl-CoA; LysoPA(8:0/0:0); NAD; NADH; Octanoyl-CoA; PA(8:0/i-18:0); PG(16:0/16:0)

## References
PMID 3027100, PMID 3755721, PMID 3015943, PMID 1721057, PMID 16682971, PMID 16141072